Lysine metabolism in Streptococcus agalactiae LADL 05 108a
Subsystem of AGORA2 Streptococcus agalactiae LADL 05 108a, a genome-scale metabolic model of Streptococcus agalactiae LADL 05 108a, version 2.01. It holds 7 reactions and 5 genes.

1. Lysine biosynthesis AAA pathway 2/AcetylCoA to Lysine
   N2-Acetyl-L-aminoadipyl-delta-phosphate + NADPH -> N2-Acetyl-L-aminoadipate semialdehyde + NADP+ + phosphate  (cytosol)
   Genes: WP_000542456.1 or QZ37_RS04540

2. Acetyl-L,L-diaminopimelate aminotransferase, EC 2.6.1.-
   2-Oxoglutarate + N6-Acetyl-LL-2,6-diaminoheptanedioate <-> N Acetyl L 2 amino 6 oxopimelate + L-glutamate  (cytosol)
   Genes: QZ37_RS00935

3. N2-(D-1-carboxylethyl)-L-lysine:NADP+ oxidoreductase (L-lysine-forming)
   H2O + Lysopine + NADP+ <-> H+ + L-lysine + NADPH + Pyruvate  (cytosol)
   Genes: QZ37_RS01700 or WP_001884208.1

4. dihydrodipicolinate synthase, EC 4.3.3.7
   L-Aspartate 4-semialdehyde + Pyruvate -> 2,3-Dihydrodipicolinate + 2 H2O + H+  (cytosol)

5. dihydrodipicolinate reductase (NADPH), EC 1.3.1.26
   2,3-Dihydrodipicolinate + H+ + NADPH -> NADP+ + 2,3,4,5-Tetrahydrodipicolinate  (cytosol)

6. 2,3,4,5-Tetrahydrodipicolinate conversion to L-2-Amino-6-oxopimelate (spontaneous)
   H2O + H+ + 2,3,4,5-Tetrahydrodipicolinate -> L-2-Amino-6-oxopimelate  (cytosol)

7. L-2-Amino-6-oxopimelate conversion to 2,3,4,5-Tetrahydrodipicolinate (spontaneous)
   L-2-Amino-6-oxopimelate -> H2O + H+ + 2,3,4,5-Tetrahydrodipicolinate  (cytosol)

Genes: WP_000542456.1, QZ37_RS04540, QZ37_RS00935, QZ37_RS01700, WP_001884208.1